Glyoxylate and dicarboxylate metabolism in Rickettsia typhi str. B9991CWPP
Subsystem of Path2Models BMID000000141485, a genome-scale metabolic model of Rickettsia typhi str. B9991CWPP. It holds 10 reactions and 9 genes.
The model assigns no subsystems; reactions are grouped by the KEGG pathway of their KEGG reaction, so a group may be only a fragment of its pathway. Arrows are two-way because the pipeline did not curate directions.

- H2O + cis-aconitate(3-) ⇌ isocitrate(3-) in the intracellular. isocitrate hydro-lyase (cis-aconitate-forming) (EC 4.2.1.3), encoded by RTB9991CWPP_03780.
- H2O + cis-aconitate(3-) ⇌ citrate in the intracellular. citrate hydro-lyase (cis-aconitate-forming) (EC 4.2.1.3, 4.2.1.4), encoded by RTB9991CWPP_03780.
- H2O + acetyl-CoA(4-) + oxaloacetate ⇌ H(+) + CoA + citrate in the intracellular. acetyl-CoA:oxaloacetate C-acetyltransferase (thioester-hydrolysing) (EC 2.3.3.1, 2.3.3.3, 4.1.3.7), encoded by RTB9991CWPP_03995.
- H(+) + NADH(2-) + oxaloacetate ⇌ NAD(+) + (S)-malate in the intracellular. (S)-malate:NAD+ oxidoreductase (EC 1.1.1.299, 1.1.1.37, 1.1.1.38), encoded by RTB9991CWPP_01795.
- CoA + acetoacetyl-CoA(4-) ⇌ 2 acetyl-CoA(4-) in the intracellular. Acetyl-CoA:acetyl-CoA C-acetyltransferase (EC 2.3.1.16, 2.3.1.9), encoded by RTB9991CWPP_03470.
- H(+) + L-glutamine zwitterion + ADP + phosphate ⇌ NH4(+) + ATP + L-glutamate in the intracellular. L-Glutamate:ammonia ligase (ADP-forming) (EC 6.3.1.2), encoded by RTB9991CWPP_02355.
- H(+) + (S)-methylmalonyl-CoA(5-) + ADP + phosphate ⇌ ATP + bicarbonate + propionyl-CoA(4-) in the intracellular. Propanoyl-CoA:carbon-dioxide ligase (ADP-forming) (EC 6.4.1.3), encoded by RTB9991CWPP_02930 or RTB9991CWPP_02935.
- H(+) + acetoacetyl-CoA(4-) + NADPH ⇌ (R)-3-hydroxybutanoyl-CoA(4-) + NADP(+) in the intracellular. (R)-3-Hydroxybutanoyl-CoA:NADP+ oxidoreductase (EC 1.1.1.36), encoded by RTB9991CWPP_00465.
- (6R)-5,10-methylenetetrahydrofolate + H2O + glycine ⇌ L-serine + (6S)-5,6,7,8-tetrahydrofolate in the intracellular. 5,10-Methylenetetrahydrofolate:glycine hydroxymethyltransferase (EC 2.1.2.1), encoded by RTB9991CWPP_03500.
- L-serine + glyoxylate ⇌ glycine + 3-hydroxypyruvate in the intracellular. L-Serine:glyoxylate aminotransferase (EC 2.6.1.45), encoded by RTB9991CWPP_03500.

Genes: RTB9991CWPP_03780, RTB9991CWPP_03995, RTB9991CWPP_01795, RTB9991CWPP_03470, RTB9991CWPP_02355, RTB9991CWPP_03500, RTB9991CWPP_02930, RTB9991CWPP_02935, RTB9991CWPP_00465